PS_prokka_gapfilled_D-Glucose (NJPBioInfoProjects/bf768_final_project_psimiae_database): Fatty Acid Degradation
Organism: an organism or community that the file does not name
9 reactions and 13 genes.
The model file names no subsystems; reactions are grouped by the subsystem or pathway that their identifiers have in BiGG, VMH, KEGG or MetaCyc, so a group may be only a fragment of its pathway.

1. Acetyl-CoA:acetyl-CoA C-acetyltransferase (rxn00178_c0), EC 2.3.1.9
   2 Acetyl-CoA => CoA + Acetoacetyl-CoA  (cytosol)
   Genes: (FLODKKNE_02083 and FLODKKNE_02753) or (FLODKKNE_01506 and FLODKKNE_03812) or FLODKKNE_04209

2. Octanoyl-CoA:oxygen 2-oxidoreductase (rxn02679_c0), EC 1.3.3.6, 1.3.99.13, 1.3.99.3, 1.3.99.-
   FAD + H+ + Octanoyl-CoA <=> FADH2 + (2E)-Octenoyl-CoA  (cytosol)
   Genes: FLODKKNE_03887 and FLODKKNE_02752 and FLODKKNE_03378 and FLODKKNE_02750 and FLODKKNE_02116 and FLODKKNE_00825 and FLODKKNE_04125 and FLODKKNE_00114

3. Lauroyl-CoA:(acceptor) 2,3-oxidoreductase (rxn02720_c0), EC 1.3.3.6, 1.3.99.13, 1.3.99.3, 1.3.99.-
   FAD + H+ + Lauroyl-CoA <=> FADH2 + (2E)-Dodecenoyl-CoA  (cytosol)
   Genes: FLODKKNE_03887 and FLODKKNE_02752 and FLODKKNE_02750 and FLODKKNE_03378 and FLODKKNE_02116 and FLODKKNE_00825 and FLODKKNE_04125 and FLODKKNE_00114

4. Decanoyl-CoA:(acceptor) 2,3-oxidoreductase (rxn03253_c0), EC 1.3.3.6, 1.3.99.13, 1.3.99.3, 1.3.99.-
   FAD + H+ + Decanoyl-CoA <=> FADH2 + (2E)-Decenoyl-CoA  (cytosol)
   Genes: FLODKKNE_03887 and FLODKKNE_02752 and FLODKKNE_03378 and FLODKKNE_02750 and FLODKKNE_02116 and FLODKKNE_00825 and FLODKKNE_04125 and FLODKKNE_00114

5. Glutaryl-CoA:(acceptor) 2,3-oxidoreductase (decarboxylating) (rxn01802_c0), EC 1.3.99.7
   FAD + H+ + Glutaryl-CoA => CO2 + Crotonyl-CoA + FADH2  (cytosol)
   Genes: FLODKKNE_03887 and FLODKKNE_02752 and FLODKKNE_03378 and FLODKKNE_02750 and FLODKKNE_02116 and FLODKKNE_00825 and FLODKKNE_04125 and FLODKKNE_00114

6. Butanoyl-CoA:oxygen 2-oxidoreductase (rxn00872_c0), EC 1.3.99.2, 1.3.99.-, 1.3.3.6, 1.3.99.3, 1.3.8.1
   Crotonyl-CoA + FADH2 => FAD + H+ + Butyryl-CoA  (cytosol)
   Genes: FLODKKNE_03887 and FLODKKNE_02752 and FLODKKNE_03378 and FLODKKNE_02750 and FLODKKNE_02116 and FLODKKNE_00825 and FLODKKNE_04125 and FLODKKNE_00114

7. Tetradecanoyl-CoA:(acceptor) 2,3-oxidoreductase (rxn02803_c0), EC 1.3.3.6, 1.3.99.13, 1.3.99.3, 1.3.99.-
   FAD + H+ + Myristoyl-CoA <=> FADH2 + (2E)-Tetradecenoyl-CoA  (cytosol)
   Genes: FLODKKNE_03887 and FLODKKNE_02752 and FLODKKNE_02750 and FLODKKNE_03378 and FLODKKNE_02116 and FLODKKNE_00825 and FLODKKNE_04125 and FLODKKNE_00114

8. Palmitoyl-CoA:oxygen 2-oxidoreductase (rxn00946_c0), EC 1.3.8.9, 1.3.99.-, 1.3.3.6, 1.3.99.3, 1.3.99.13
   FAD + H+ + Palmitoyl-CoA <=> FADH2 + (2E)-Hexadecenoyl-CoA  (cytosol)
   Genes: FLODKKNE_03887 and FLODKKNE_02752 and FLODKKNE_03378 and FLODKKNE_02750 and FLODKKNE_02116 and FLODKKNE_00825 and FLODKKNE_04125 and FLODKKNE_00114

9. Hexanoyl-CoA:(acceptor) 2,3-oxidoreductase (rxn03251_c0), EC 1.3.99.-, 1.3.3.6, 1.3.99.3, 1.3.8.1, 1.3.99.13
   FAD + H+ + Hexanoyl-CoA <=> FADH2 + (2E)-Hexenoyl-CoA  (cytosol)
   Genes: FLODKKNE_03887 and FLODKKNE_02752 and FLODKKNE_02750 and FLODKKNE_03378 and FLODKKNE_02116 and FLODKKNE_00825 and FLODKKNE_04125 and FLODKKNE_00114

Genes: FLODKKNE_02083, FLODKKNE_02753, FLODKKNE_01506, FLODKKNE_03812, FLODKKNE_04209, FLODKKNE_03887, FLODKKNE_02752, FLODKKNE_03378, FLODKKNE_02750, FLODKKNE_02116, FLODKKNE_00825, FLODKKNE_04125, FLODKKNE_00114